Path2Models BMID000000141582: Phenylalanine metabolism
Organism: Polaromonas naphthalenivorans (strain CJ2)
32 reactions and 67 genes.
The model assigns no subsystems; reactions are grouped by the KEGG pathway of their KEGG reaction, so a group may be only a fragment of its pathway. Arrows are two-way because the pipeline did not curate directions.

1. Phenylpyruvate:oxygen oxidoreductase (hydroxylating,decarboxylating) (MNXR4405_i), EC 1.13.11.27
   CO(2) + (2-hydroxyphenyl)acetate <=> keto-phenylpyruvate + dioxygen  (intracellular)
   Genes: Pnap_1120 or Pnap_1560 or MetaCyc_GJ8X_1677_MONOMER or MetaCyc_GJ8X_1139_MONOMER or MetaCyc_GJ8X_1580_MONOMER

2. (2E)-3-(3-hydroxyphenyl)prop-2-enoate,NADH:oxygen oxidoreductase (2-hydroxylating) (MNXR156_i), EC 1.14.13.127
   H(+) + NADH(2-) + 3-coumarate + dioxygen <=> 2,3-dihydroxy-trans-cinnamate + H2O + NAD(+)  (intracellular)
   Genes: Pnap_0616 or MetaCyc_GJ8X_623_MONOMER

3. R06788 (MNXR55219_i), EC 1.13.11.16
   H(+) + 2-hydroxy-6-ketononatrienedioate <=> 2,3-dihydroxy-trans-cinnamate + dioxygen  (intracellular)

4. (2E)-3-(cis-5,6-dihydroxycyclohexa-1,3-dien-1-yl)prop-2-enoate:NAD+ oxidoreductase (MNXR1546_i), EC 1.3.1.87
   H(+) + NADH(2-) + 2,3-dihydroxy-trans-cinnamate <=> (2E)-3-(cis-5,6-dihydroxycyclohexa-1,3-dien-1-yl)prop-2-enoate + NAD(+)  (intracellular)
   Genes: MetaCyc_GJ8X_4202_MONOMER or MetaCyc_GJ8X_2519_MONOMER

5. trans-cinnamate,NADH:oxygen oxidoreductase (2,3-hydroxylating) (MNXR1169_i), EC 1.14.12.19
   H(+) + NADH(2-) + dioxygen + (2E)-3-phenylprop-2-enoate <=> (2E)-3-(cis-5,6-dihydroxycyclohexa-1,3-dien-1-yl)prop-2-enoate + NAD(+)  (intracellular)
   Genes: Pnap_2461 or Pnap_4148 or Pnap_4149 or MetaCyc_GJ8X_4207_MONOMER

6. Phenylacetaldehyde:NAD+ oxidoreductase (MNXR652_i), EC 1.2.1.39, 1.2.1.5
   H2O + phenylacetaldehyde + NAD(+) <=> 2 H(+) + NADH(2-) + phenylacetate  (intracellular)
   Genes: Pnap_4188

7. 3-(3-hydroxyphenyl)propanoate,NADH:oxygen oxidoreductase (2-hydroxylating) (MNXR162_i), EC 1.14.13.127
   H2O + NAD(+) + 3-(2,3-dihydroxyphenyl)propanoate <=> H(+) + NADH(2-) + 3-(3-hydroxyphenyl)propanoate + dioxygen  (intracellular)
   Genes: Pnap_0616

8. 3-phenylpropanoate,NADH:oxygen oxidoreductase (2,3-hydroxylating) (MNXR4410_i), EC 1.14.12.19
   H(+) + NADH(2-) + 3-phenylpropionate + dioxygen <=> 3-(cis-5,6-dihydroxycyclohexa-1,3-dienyl)propanoate + NAD(+)  (intracellular)
   Genes: Pnap_2461 or Pnap_4148 or Pnap_4149

9. 3-(cis-5,6-dihydroxycyclohexa-1,3-dien-1-yl)propanoate:NAD+ oxidoreductase (MNXR1582_i), EC 1.3.1.87
   H(+) + NADH(2-) + 3-(2,3-dihydroxyphenyl)propanoate <=> 3-(cis-5,6-dihydroxycyclohexa-1,3-dienyl)propanoate + NAD(+)  (intracellular)
   Genes: MetaCyc_GJ8X_4202_MONOMER or MetaCyc_GJ8X_2519_MONOMER

10. (S)-3-hydroxyacyl-CoA:NAD+ oxidoreductase (MNXR60328_i), EC 1.1.1.157, 1.1.1.35
   H(+) + NADH(2-) + 3-oxoadipyl-CoA(5-) <=> 3-hydroxyadipyl-CoA + NAD(+)  (intracellular)
   Genes: Pnap_1915 or Pnap_2940 or MetaCyc_GJ8X_1870_MONOMER or MetaCyc_GJ8X_2169_MONOMER

11. (3S)-3-hydroxyacyl-CoA hydro-lyase (MNXR60329_i), EC 4.2.1.17
   H2O + 2,3-didehydroadipoyl-CoA <=> 3-hydroxyadipyl-CoA  (intracellular)
   Genes: Pnap_3369

12. acetaldehyde:NAD+ oxidoreductase (CoA-acetylating) (MNXR353_i), EC 1.2.1.10
   H(+) + NADH(2-) + acetyl-CoA(4-) <=> CoA + acetaldehyde + NAD(+)  (intracellular)
   Genes: Pnap_4143 or MetaCyc_GJ8X_4243_MONOMER or MetaCyc_GJ8X_160_MONOMER or MetaCyc_GJ8X_617_MONOMER or MetaCyc_GJ8X_1035_MONOMER or MetaCyc_GJ8X_1618_MONOMER or MetaCyc_GJ8X_1714_MONOMER or MetaCyc_GJ8X_2252_MONOMER or MetaCyc_GJ8X_2518_MONOMER or MetaCyc_GJ8X_2701_MONOMER or MetaCyc_GJ8X_2987_MONOMER or MetaCyc_GJ8X_3890_MONOMER or MetaCyc_GJ8X_4198_MONOMER

13. 4-hydroxy-2-oxopentanoate pyruvate-lyase (acetaldehyde-forming) (MNXR2997_i), EC 4.1.3.39
   pyruvate + acetaldehyde <=> 4-hydroxy-2-oxopentanoate  (intracellular)
   Genes: Pnap_4142 or MetaCyc_GJ8X_4197_MONOMER

14. R02601 (MNXR3976_i), EC 4.2.1.-, 4.2.1.80
   H2O + 2-Hydroxy-2,4-pentadienoate <=> 4-hydroxy-2-oxopentanoate  (intracellular)
   Genes: Pnap_4144 or MetaCyc_GJ8X_4199_MONOMER

15. L-phenylalanine:NAD+ oxidoreductase (deaminating) (MNXR7121_i), EC 1.4.1.20, 1.4.1.9
   H2O + NAD(+) + L-phenylalanine <=> H(+) + NADH(2-) + NH4(+) + keto-phenylpyruvate  (intracellular)
   Genes: Pnap_0697 or Pnap_1562 or Pnap_2147

16. Phenylethylalcohol:NAD+ oxidoreductase (MNXR15084_i), EC 1.1.1.1, 1.1.1.90
   H(+) + NADH(2-) + phenylacetaldehyde <=> 2-phenylethanol + NAD(+)  (intracellular)
   Genes: MetaCyc_GJ8X_1229_MONOMER or MetaCyc_GJ8X_1249_MONOMER or MetaCyc_GJ8X_1310_MONOMER or MetaCyc_GJ8X_1440_MONOMER or MetaCyc_GJ8X_1874_MONOMER or MetaCyc_GJ8X_2104_MONOMER or MetaCyc_GJ8X_2168_MONOMER or MetaCyc_GJ8X_2334_MONOMER or MetaCyc_GJ8X_2616_MONOMER or MetaCyc_GJ8X_3279_MONOMER or MetaCyc_GJ8X_3907_MONOMER or MetaCyc_GJ8X_3964_MONOMER

17. Phenethylamine:oxygen oxidoreductase (deaminating) (MNXR4149_i), EC 1.4.3.21, 1.4.3.22, 1.4.3.4, 1.4.3.6
   H2O + dioxygen + phenylethylamine <=> NH4(+) + hydrogen peroxide + phenylacetaldehyde  (intracellular)
   Genes: Pnap_1588

18. D-phenylalanine:acceptor oxidoreductase (deaminating) (MNXR59246_i), EC 1.4.99.1
   H2O + D-phenylalanine zwitterion + an oxidized electron acceptor <=> NH4(+) + keto-phenylpyruvate + AH2  (intracellular)
   Genes: Pnap_0094 or Pnap_1756

19. L-Phenylalanine:oxygen oxidoreductase (deaminating) (MNXR10200_i), EC 1.4.3.2
   H2O + dioxygen + L-phenylalanine <=> NH4(+) + keto-phenylpyruvate + hydrogen peroxide  (intracellular)
   Genes: Pnap_0697 or Pnap_1562 or Pnap_2147

20. L-Phenylalanine:2-oxoglutarate aminotransferase (MNXR32168_i), EC 2.6.1.1, 2.6.1.24, 2.6.1.42, 2.6.1.5, 2.6.1.57, 2.6.1.58, 2.6.1.60, 2.6.1.7, 2.6.1.9
   2-oxoglutarate + L-phenylalanine <=> keto-phenylpyruvate + L-glutamate  (intracellular)
   Genes: Pnap_1562 or Pnap_0697 or Pnap_2147 or MetaCyc_GJ8X_1582_MONOMER or MetaCyc_GJ8X_1437_MONOMER

21. D-Phenylalanine:2-oxoglutarate aminotransferase (MNXR14849_i), EC 2.6.1.21
   2-oxoglutarate + D-phenylalanine zwitterion <=> keto-phenylpyruvate + D-glutamate  (intracellular)
   Genes: Pnap_0246

22. L-phenylalanine:pyruvate aminotransferase (MNXR8072_i), EC 2.6.1.58
   pyruvate + L-phenylalanine <=> keto-phenylpyruvate + L-alanine zwitterion  (intracellular)
   Genes: Pnap_0697 or Pnap_1562 or Pnap_2147

23. Aldehyde:NADP+ oxidoreductase (MNXR653_i), EC 1.2.1.39, 1.2.1.5
   H2O + phenylacetaldehyde + NADP(+) <=> H(+) + H(+) + phenylacetate + NADPH  (intracellular)
   Genes: Pnap_4188

24. Phenylacetate:CoA ligase (MNXR4073_i), EC 6.2.1.-, 6.2.1.30
   diphosphate(3-) + AMP + phenylacetyl-CoA(4-) <=> CoA + ATP + phenylacetate  (intracellular)
   Genes: Pnap_3613 or MetaCyc_GJ8X_3663_MONOMER

25. L-Phenylalanine,tetrahydrobiopterin:oxygen oxidoreductase (4-hydroxylating) (MNXR4243_i), EC 1.14.16.1
   5,6,7,8-tetrahydrobiopterin + dioxygen + L-phenylalanine <=> H2O + D-erythro-7,8-dihydrobiopterin + L-tyrosine zwitterion  (intracellular)
   Genes: Pnap_1117

26. phenylacetyl-CoA:oxygen oxidoreductase (1,2-epoxidizing) (MNXR19040_i), EC 1.14.13.149
   H2O + 2-(1,2-epoxy-1,2-dihydrophenyl)acetyl-CoA + NADP(+) <=> H(+) + dioxygen + phenylacetyl-CoA(4-) + NADPH  (intracellular)

27. N-Benzoylglycine amidohydrolase (MNXR3787_i), EC 3.5.1.32
   benzoate + glycine <=> N-benzoylglycine + H2O  (intracellular)
   Genes: Pnap_0651 or Pnap_1248 or MetaCyc_GJ8X_658_MONOMER or MetaCyc_GJ8X_1267_MONOMER

28. Succinyl-CoA:acetyl-CoA C-acyltransferase (MNXR209_i), EC 2.3.1.-, 2.3.1.16, 2.3.1.174
   CoA + 3-oxoadipyl-CoA(5-) <=> acetyl-CoA(4-) + succinyl-CoA(5-)  (intracellular)
   Genes: Pnap_3474

29. 2-oxepin-2(3H)-ylideneacetyl-CoA hydrolyase (MNXR61239_i), EC 3.7.1.16
   H2O + oxepin-CoA <=> 3-oxo-5,6-dehydrosuberyl-CoA semialdehyde  (intracellular)
   Genes: MetaCyc_GJ8X_2987_MONOMER

30. 3-oxo-5,6-dehydrosuberyl-CoA semialdehyde:NADP+ oxidoreductase (MNXR61234_i), EC 1.17.1.7
   H2O + 3-oxo-5,6-dehydrosuberyl-CoA semialdehyde + NADP(+) <=> 2 H(+) + 3-oxo-5,6-dehydrosuberyl-CoA + NADPH  (intracellular)
   Genes: MetaCyc_GJ8X_2987_MONOMER

31. 2-(1,2-epoxy-1,2-dihydrophenyl)acetyl-CoA isomerase (MNXR19039_i), EC 5.3.3.18
   oxepin-CoA <=> 2-(1,2-epoxy-1,2-dihydrophenyl)acetyl-CoA  (intracellular)
   Genes: MetaCyc_GJ8X_3417_MONOMER

32. R06789 (MNXR55628_i), EC 3.7.1.-, 3.7.1.14
   H2O + 2-hydroxy-6-ketononatrienedioate <=> H(+) + fumarate(2-) + 2-Hydroxy-2,4-pentadienoate  (intracellular)
   Genes: MetaCyc_GJ8X_4196_MONOMER